Cardiolipin Biosynthesis CL(19:iso/19:0cycw8/19:iso/19:0cycw8) (SMP0668650)

Organism: Escherichia coli (strain K12)
Category: Metabolite Pathway / Metabolic
Propagated by homology from SMP0631084

Summary:
Phospholipids are membrane components in E. coli. The major phospholipids of E. coli are phosphatidylethanolamine, phosphatidylglycerol, and cardiolipin. All phospholipids contain sn-glycerol-3-phosphate esterified with fatty acids at the sn-1 and sn-2 positions. The reaction starts from a glycerone phosphate (dihydroxyacetone phosphate) produced in glycolysis. The glycerone phosphate is transformed into an sn-glycerol 3-phosphate (glycerol 3 phosphate) by NADPH-driven glycerol-3-phosphate dehydrogenase. sn-Glycerol 3-phosphate is transformed to a 1-acyl-sn-glycerol 3-phosphate (lysophosphatidic acid). This can be achieved by an sn-glycerol-3-phosphate acyltransferase that interacts either with a long-chain acyl-CoA or with an acyl-[acp]. The 1-acyl-sn-glycerol 3-phosphate is transformed into a 1,2-diacyl-sn-glycerol 3-phosphate (phosphatidic acid) through a 1-acylglycerol-3-phosphate O-acyltransferase. This compound is then converted into a CPD-diacylglycerol through a CTP phosphatidate cytididyltransferase. CPD-diacylglycerol can be transformed either into an L-1-phosphatidylserine or an L-1-phosphatidylglycerol-phosphate through a phosphatidylserine synthase or a phosphatidylglycerophosphate synthase, respectively. The L-1-phosphatidylserine transforms into L-1-phosphatidylethanolamine through a phosphatidylserine decarboxylase. On the other hand, L-1-phosphatidylglycerol-phosphate gets transformed into an L-1-phosphatidyl-glycerol through a phosphatidylglycerophosphatase. These 2 products combine to produce a cardiolipin and an ethanolamine. The L-1 phosphatidyl-glycerol can also interact with cardiolipin synthase resulting in a glycerol and a cardiolipin.

References:
PMID 8905232, PMID 9278503, PMID 16738553, PMID 3003065, PMID 8195097, PMID 9097040, PMID 2846510